Latilactobacillus_curvatus_ELA214061_testmultiplegenomes (TheMEMOLab/SalmonMicrobialGenomeAtlas_SMGA): Exchange and demand reactions
Organism: Latilactobacillus curvatus
5 reactions.

Boundary reactions, extracellular space, both ways: 5-Amino-4-oxopentanoate; N-Acetylmuramate; Methane; Enterochelin; Fe-enterobactin.